A KEGG organism pathway
Organism: Escherichia coli O78:H11:K80 H10407 (ETEC) (Prokaryotes > Bacteria > Enterobacteria > Escherichia)
Projected from a reference pathway through KEGG orthologs, so not all of it need apply to this organism.

## Reaction sequence 1
1. Acetyl-CoA <=> Acetyl phosphate. Acetyl-CoA + Orthophosphate <=> CoA + Acetyl phosphate (R00230, EC 2.3.1.8). Catalysed by phosphate acetyltransferase: ETEC_2432.
2. Acetyl phosphate <=> Acetate. ATP + Acetate <=> ADP + Acetyl phosphate (R00315, EC 2.7.2.1). Catalysed by acetate kinase: ETEC_2431.

## Further reactions
- L-Cysteate => Taurine. L-Cysteate <=> Taurine + CO2 (R01682, EC 4.1.1.15). Catalysed by glutamate decarboxylase: ETEC_1563, ETEC_3763.
- Taurine => 5-L-Glutamyl-taurine. (5-L-Glutamyl)-peptide + Taurine <=> Peptide + 5-L-Glutamyl-taurine (R01687, EC 2.3.2.2). Catalysed by gamma-glutamyltranspeptidase / glutathione hydrolase: ETEC_3693.
- Taurine => Aminoacetaldehyde + Sulfite. Taurine + 2-Oxoglutarate + Oxygen <=> Sulfite + Aminoacetaldehyde + Succinate + CO2 (R05320, EC 1.14.11.17). Catalysed by taurine dioxygenase: ETEC_0422.
- 3-Sulfino-L-alanine => Hypotaurine. 3-Sulfino-L-alanine <=> Hypotaurine + CO2 (R02466, EC 4.1.1.15). Catalysed by glutamate decarboxylase: ETEC_1563, ETEC_3763.

## Compounds on the reference map, across all species
Pyruvate; Acetyl-CoA; L-Glutamate; 2-Oxoglutarate; Acetate; L-Alanine; Acetaldehyde; Sulfite; L-Cysteine; Acetyl phosphate; Taurine; L-Cysteate; Hypotaurine; Sulfoacetaldehyde; 3-Sulfino-L-alanine; Cysteamine; Taurocyamine; N-Phosphotaurocyamine; Taurocholate; 2-Hydroxyethanesulfonate; 5-L-Glutamyl-taurine; Aminoacetaldehyde; Sulfoacetate; Sulfoacetyl-CoA

Name of this pathway: Taurine and hypotaurine metabolism - Escherichia coli O78:H11:K80 H10407 (ETEC)
KEGG pathway elh00430
Class: Metabolism > Metabolism of other amino acids

## Modules complete in this genome
- Phosphate acetyltransferase-acetate kinase pathway, acetyl-CoA => acetate (M00579)

## Related pathways
- Cysteine and methionine metabolism; Cyanoamino acid metabolism; Glutathione metabolism; Pyruvate metabolism; Sulfur metabolism
